One subsystem of Mada85 (Talon-Jost/SynCom), a genome-scale metabolic model of an organism or community that the file does not name: 20 reactions and 8 genes.

1. ATP:NAD+ 2'-phosphotransferase, EC 2.7.1.23
   ATP + NAD -> H+ + ADP + NADP  (cytosol)
   Genes: gnl_DSMZ_unitig_0_quiver_consensus_1879751_1878864

2. ATP:NADH 2'-phosphotransferase, EC 2.7.1.86, 2.7.1.96
   ATP + NADH -> H+ + ADP + NADPH  (cytosol)
   Genes: gnl_DSMZ_unitig_0_quiver_consensus_1879751_1878864 or gnl_DSMZ_unitig_0_quiver_consensus_203641_202697 or gnl_DSMZ_unitig_0_quiver_consensus_3035600_3034728

3. quinone reductase, EC 7.1.1.2, 1.6.5.3
   H+ + NADH + Menaquinone 7 -> NAD + mql7  (cytosol)
   Genes: gnl_DSMZ_unitig_0_quiver_consensus_2405887_2404514 or gnl_DSMZ_unitig_0_quiver_consensus_3115298_3113712

4. NADH:ubiquinone oxidoreductase, EC 7.1.1.2, 1.6.5.3
   H+ + NADH + Q -> NAD + QH2  (cytosol)
   Genes: (gnl_DSMZ_unitig_0_quiver_consensus_460468_461709 and gnl_DSMZ_unitig_0_quiver_consensus_464285_465196 and gnl_DSMZ_unitig_0_quiver_consensus_469077_470651) or gnl_DSMZ_unitig_0_quiver_consensus_3115298_3113712

5. NADH dehydrogenase (ubiquinone-8 & 3 protons) (periplasm), EC 7.1.1.2, 1.6.5.3
   5 H+ [cytosol] + NADH [cytosol] + Ubiquinone-8 [cytosol] <-> NAD [cytosol] + 4 H+ [extracellular space] + Ubiquinol-8 [cytosol]
   Genes: gnl_DSMZ_unitig_0_quiver_consensus_3115298_3113712

6. dihydronicotinamide adenine dinucleotide-coenzyme Q reductase, EC 7.1.1.2, 1.6.5.3
   H+ + NADH + Ubiquinone-8 -> NAD + Ubiquinol-8  (cytosol)
   Genes: gnl_DSMZ_unitig_0_quiver_consensus_3115298_3113712

7. Complex I dehydrogenase, EC 7.1.1.2, 1.6.5.3
   H+ + NADH + Ubiquinone-6 -> NAD + Ubiquinol-6  (cytosol)
   Genes: gnl_DSMZ_unitig_0_quiver_consensus_3115298_3113712

8. NAD kinase (GTP), EC 2.7.1.23
   NAD + GTP -> H+ + NADP + GDP  (cytosol)
   Genes: gnl_DSMZ_unitig_0_quiver_consensus_1879751_1878864

9. NAD kinase (dATP), EC 2.7.1.23
   NAD + dATP -> H+ + NADP + dADP  (cytosol)
   Genes: gnl_DSMZ_unitig_0_quiver_consensus_1879751_1878864

10. NAD kinase (dGTP), EC 2.7.1.23
   NAD + dGTP -> H+ + NADP + dGDP  (cytosol)
   Genes: gnl_DSMZ_unitig_0_quiver_consensus_1879751_1878864

11. NAD kinase (dCTP), EC 2.7.1.23
   NAD + dCTP -> H+ + NADP + dCDP  (cytosol)
   Genes: gnl_DSMZ_unitig_0_quiver_consensus_1879751_1878864

12. NAD kinase (dTTP), EC 2.7.1.23
   NAD + TTP -> H+ + NADP + dTDP  (cytosol)
   Genes: gnl_DSMZ_unitig_0_quiver_consensus_1879751_1878864

13. NADH dehydrogenase (menaquinone-7 & 4 protons), EC 7.1.1.2, 1.6.5.3
   5 H+ [cytosol] + NADH [cytosol] + Menaquinone 7 [cytosol] -> NAD [cytosol] + 4 H+ [extracellular space] + mql7 [cytosol]
   Genes: gnl_DSMZ_unitig_0_quiver_consensus_3115298_3113712

14. NADH dehydrogenase (methylmenaquinone-7 & 4 protons), EC 7.1.1.2, 1.6.5.3
   5 H+ [cytosol] + NADH [cytosol] + methylmenaquinone 7 [cytosol] <-> NAD [cytosol] + 4 H+ [extracellular space] + methymenaquinol 7 [cytosol]
   Genes: gnl_DSMZ_unitig_0_quiver_consensus_3115298_3113712

15. NADH dehydrogenase (menaquinone-8 & 0 protons), EC 7.1.1.2, 1.6.5.3
   H+ + NADH + Menaquinone 8 -> NAD + Menaquinol 8  (cytosol)
   Genes: gnl_DSMZ_unitig_0_quiver_consensus_3115298_3113712

16. NADH dehydrogenase (menaquinone-8 & 3 protons) (periplasm), EC 7.1.1.2, 1.6.5.3
   NAD [cytosol] + 3 H+ [extracellular space] + Menaquinol 8 [cytosol] -> 4 H+ [cytosol] + NADH [cytosol] + Menaquinone 8 [cytosol]
   Genes: gnl_DSMZ_unitig_0_quiver_consensus_3115298_3113712

17. NADH dehydrogenase (menaquinone-8 & 2 protons), EC 7.1.1.2, 1.6.5.3
   3 H+ [cytosol] + NADH [cytosol] + Menaquinone 8 [cytosol] -> NAD [cytosol] + 2 H+ [extracellular space] + Menaquinol 8 [cytosol]
   Genes: gnl_DSMZ_unitig_0_quiver_consensus_3115298_3113712

18. NADH dehydrogenase (demethylmenaquinone-8 & 3 protons) (periplasm), EC 7.1.1.2, 1.6.5.3
   NAD [cytosol] + 3 H+ [extracellular space] + 2-Demethylmenaquinol 8 [cytosol] -> 4 H+ [cytosol] + NADH [cytosol] + 2-Demethylmenaquinone 8 [cytosol]
   Genes: gnl_DSMZ_unitig_0_quiver_consensus_3115298_3113712

19. quinone reductase, EC 7.1.1.2, 1.6.5.3
   H+ + NADH + 2-Demethylmenaquinone 8 -> NAD + 2-Demethylmenaquinol 8  (cytosol)
   Genes: gnl_DSMZ_unitig_0_quiver_consensus_2405887_2404514 or gnl_DSMZ_unitig_0_quiver_consensus_3115298_3113712

20. NADH dehydrogenase (demethylmenaquinone-8 & 2.8 protons), EC 7.1.1.2, 1.6.5.3
   3.8 H+ [cytosol] + NADH [cytosol] + 2-Demethylmenaquinone 8 [cytosol] -> NAD [cytosol] + 2.8 H+ [extracellular space] + 2-Demethylmenaquinol 8 [cytosol]
   Genes: gnl_DSMZ_unitig_0_quiver_consensus_3115298_3113712

Subsystem: NAD(P)/NADPH interconversion